Butanoate metabolism in Peptostreptococcaceae bacterium oral taxon 113
Subsystem of 1321783.0 (lanl/friendlyNets), a genome-scale metabolic model of Peptostreptococcaceae bacterium oral taxon 113. It holds 3 reactions and 5 genes.
The model file names no subsystems; reactions are grouped by the subsystem or pathway that their identifiers have in BiGG, VMH, KEGG or MetaCyc, so a group may be only a fragment of its pathway.

reaction | equation | compartment | EC | gene rule | PMID
rxn01201_c0: 4-Hydroxybutanoate:NAD+ oxidoreductase | 4-Hydroxybutanoate + NAD ⇌ 4-Oxobutanoate + NADH + H+ | cytosol | 1.1.1.61, 1.2.1.16 | ERJ83538.1 | -
rxn00988_c0: Acetoacetate:CoA ligase (AMP-forming) | Acetoacetate + ATP + CoA → PPi + AMP + H+ + Acetoacetyl-CoA | cytosol | 6.2.1.16 | ERJ79531.1 or ERJ82824.1 or ERJ85183.1 | -
rxn02171_c0: Vinylacetyl-CoA delta3-delta2-isomerase | 3-Butenoyl-CoA ⇌ Crotonyl-CoA | cytosol | 5.3.3.3 | ERJ82818.1 | -

Genes: ERJ83538.1, ERJ79531.1, ERJ82824.1, ERJ85183.1, ERJ82818.1